ecoli_ed1a (areias03/areias03.github.io): Transport of unknown mechanism
Organism: an organism or community that the file does not name
2 reactions.
The model file names no subsystems; reactions are grouped by the subsystem or pathway that their identifiers have in BiGG, VMH, KEGG or MetaCyc, so a group may be only a fragment of its pathway.

Boundary reactions, extracellular space, leaves the system: Acetamide.

Boundary reactions, cytosol, both ways: Biotin.